One subsystem of RA10 (SystemsBioinformatics/pub-data), a genome-scale metabolic model of Pseudomonas putida KT2440: 4 reactions and 6 genes.

1. alpha-phosphoglucomutase, EC 5.4.2.2
   alpha-D-glucopyranose 1-phosphate <=> D-glucose-6-phosphate  (system)
   Genes: PP_3578 or PP_5288

2. phosphoglucose isomerase;glucose-6-phosphate isomerase;Glucose-6-phosphate isomerase;glucose 6-phosphate isomerase;phosphohexose isomerase, EC 5.3.1.9
   D-glucose-6-phosphate <=> beta-D-fructofuranose 6-phosphate  (system)
   Genes: PP_1808 or PP_4701

3. alpha-D-glucopyranose 6-kinase;ATP:D-glucose 6-phosphotransferase;glucokinase;hexokinase, EC 2.7.1.1, 2.7.1.2
   ATP + D-Glucose => ADP + D-glucose-6-phosphate + H+  (system)
   Genes: PP_1011

4. UDP-glucose pyrophosphorylase;UTP-glucose-1-phosphate uridylyltransferase;UTP:glucose-1-phosphate uridylyltransferase;UDP-galactose/glucose pyrophosphorylase;UDP-D-glucose pyrophosphorylase;UTP--glucose-1-phosphate uridylyltransferase;UTPmdashglucose-1-phosphate uridylyltransferase, EC 2.7.7.64, 2.7.7.9
   alpha-D-glucopyranose 1-phosphate + H+ + UTP <=> UDP-alpha-D-glucose + diphosphate  (system)
   Genes: PP_3821
   Evidence: PMID 16829585

Genes: PP_3578, PP_5288, PP_1808, PP_4701, PP_1011, PP_3821

Subsystem: sucrose biosynthesis II